Organism: Buchnera aphidicola str. 5A (Acyrthosiphon pisum)
Category: Metabolite Pathway / Metabolic
Propagated by homology from SMP0000842

Summary
Escherichia coli can utilize D-mannose for its sole carbon and energy source. Alpha-D-mannose is introduced into the cytoplasm through a mannose PTS permease. A phosphotransferase system (PTS) takes up mannose producing D-mannose-6-phosphate which is then converted to D-fructose-6-phosphate via an isomerase. D-fructose-6-phosphate is an intermediate of glycolysis and can enter the pathways of metabolism. The first two enzymes in the pathway catalyze isomerizations that interconvert phosphorylated aldohexoses (β-D-glucose-6-phosphate, D-mannose-6-phosphate) and phosphorylated ketohexoses (D-fructose-6-phosphate). The reaction catalyzed by mannose-6-phosphate isomerase that produces D-mannose-6-phosphate is the first committed step in the biosynthesis of the activated mannose donor GDP-α-D-mannose. D-mannose-6-phosphate is then converted to GDP-D-mannose by the interaction of phosphomannomutase and mannose-1-phosphate guanylyltransferase. GDP-D-mannose produces GDP-L-fucose beginning with the dehydration to GDP-4-dehydro-6-deoxy-D-mannose. GDP-fucose is synthesized by a two step epimerase and reductase of GDP-4-dehydro-6-deoxy-D-mannose. L-fucose then enters the colanic acid building blocks biosynthesis pathway.

Pathway: Mannose Metabolism (SMP0402274)